CL_bin_1_pep (JianfengLiu1/Biohydrogen_GEMs_iMeta): Reactions with no subsystem
Organism: an organism or community that the file does not name
20 reactions and 9 genes.

reaction | equation | compartment | EC | gene rule | PMID
AHMMPS2: Phosphomethylpyrimidine synthase | 5-amino-1-(5-phospho-D-ribosyl)imidazole + S-Adenosyl-L-methionine -> 4-Amino-2-methyl-5-phosphomethylpyrimidine + Carbon monoxide + 5'-Deoxyadenosine + Formate + H+ + L-Methionine | cytosol | - | - | -
AHMMPDPT: 4-amino-5-hydroxymethyl-2-methylpyrimidine 5-phosphotransferase (ATP) | 4-Amino-2-methyl-5-phosphomethylpyrimidine + ATP -> 2-Methyl-4-amino-5-hydroxymethylpyrimidine diphosphate + ADP + H+ | cytosol | - | - | -
Growth: Biomass reaction | 0.000223 10-Formyltetrahydrofolate + 0.513689 L-Alanine + 0.000223 S-Adenosyl-L-methionine + 0.295792 L-Arginine + 0.241055 L-Asparagine + 0.241055 L-Aspartate + 54.1248 ATP + 0.005205 Calcium + 0.005205 Chloride + 0.000576 Coenzyme A + 0.0001 Co2+ + 0.133508 CTP + 0.000709 Copper + 0.09158 L-Cysteine + 0.026166 DATP + 0.027017 DCTP + 0.027017 DGTP + 0.026166 DTTP + 0.000223 Flavin adenine dinucleotide oxidized + 0.006715 Fe2+ + 0.007808 Iron (Fe3+) + 0.26316 L-Glutamine + 0.26316 L-Glutamate + 0.612638 Glycine + 0.215096 GTP + 48.6015 H2O + 0.094738 L-Histidine + 0.290529 L-Isoleucine + 0.195193 Potassium + 0.450531 L-Leucine + 0.343161 L-Lysine + 0.153686 L-Methionine + 0.008675 Magnesium + 0.000223 5,10-Methylenetetrahydrofolate + 0.000691 Manganese + 0.0001 Menaquinol 8 + 0.001831 Nicotinamide adenine dinucleotide + 0.000447 Nicotinamide adenine dinucleotide phosphate + 0.185265 L-Phenylalanine + 0.221055 L-Proline + 0.000223 Pyridoxal 5'-phosphate + 0.000223 Riboflavin C17H20N4O6 + 0.215792 L-Serine + 0.004338 Sulfate + 0.000223 5,6,7,8-Tetrahydrofolate + 0.000223 Thiamine diphosphate + 0.253687 L-Threonine + 0.056843 L-Tryptophan + 0.137896 L-Tyrosine + 0.1 Undecaprenyl-diphospho-N-acetylmuramoyl-(N-acetylglucosamine)-L-ala-D-glu-meso-2,6-diaminopimeloyl-D-ala-D-ala + 0.144104 UTP + 0.423162 L-Valine + 0.000341 Zinc -> 53.95 ADP + 53.95 H+ + 53.9457 Phosphate + 0.773903 Diphosphate | cytosol | - | - | -
ANSN: Anthranilate synthase (NH3) | Chorismate + Ammonia -> Anthranilate + H2O + Pyruvate | cytosol | - | CL_bin_1_GM002052 | -
ACLSa_1: Pyruvate acetaldehydetransferase (decarboxylating) | 2 H+ + Pyruvate + Thiamine diphosphate -> 2-(alpha-Hydroxyethyl)thiamine diphosphate + CO2 | cytosol | - | CL_bin_1_GM001448 | -
ACLSb_1: Acetolactate synthase | 2-(alpha-Hydroxyethyl)thiamine diphosphate + Pyruvate -> (S)-2-Acetolactate + H+ + Thiamine diphosphate | cytosol | - | CL_bin_1_GM001448 | -
GALM: Aldose 1 epimerase | D-Galactose <-> Alpha D galactose | cytosol | - | - | -
GALK2: Galactokinase | Alpha D galactose + ATP -> ADP + Alpha-D-Galactose 1-phosphate + H+ | cytosol | - | CL_bin_1_GM000079 | -
GLNS_1: Glutamine synthetase | ATP + L-Glutamate + Ammonia -> ADP + L-Glutamine + Phosphate | cytosol | - | CL_bin_1_GM000916 | -
MECDPDH3_syn: 2C-methyl-D-erythritol 2,4 cyclodiphosphate dehydratase (FRDX) | 2-C-methyl-D-erythritol 2,4-cyclodiphosphate + 2 Reduced ferredoxin + H+ -> 2 Oxidized ferredoxin + 1-hydroxy-2-methyl-2-(E)-butenyl 4-diphosphate + H2O | cytosol | - | CL_bin_1_GM001408 | -
NOX: NADH oxidase | H+ + Nicotinamide adenine dinucleotide - reduced + O2 -> Hydrogen peroxide + Nicotinamide adenine dinucleotide | cytosol | 1.6.3.1, 1.6.3.3 | CL_bin_1_GM000855 | -
PDX5PSa: Pyrodoxine-5-phosphate synthase a | Nicotinamide adenine dinucleotide + O-Phospho-4-hydroxy-L-threonine -> 2-Amino-3-oxo-4-phosphonooxybutyrate + H+ + Nicotinamide adenine dinucleotide - reduced | cytosol | - | CL_bin_1_GM000324 | -
PDX5PSb: Pyrodoxine-5-phosphate synthase b | 2-Amino-3-oxo-4-phosphonooxybutyrate + H+ -> 3-Amino-2-oxopropyl phosphate + CO2 | cytosol | - | - | -
PDX5PSc: Pyrodoxine-5-phosphate synthase c | 3-Amino-2-oxopropyl phosphate + 1-deoxy-D-xylulose 5-phosphate <-> 2 H2O + H+ + Pyridoxine 5'-phosphate + Phosphate | cytosol | - | CL_bin_1_GM000737 | -
THZPSN2: Thiazole phosphate synthesis | S-Adenosyl-L-methionine + ATP + L-Cysteine + 1-deoxy-D-xylulose 5-phosphate + Nicotinamide adenine dinucleotide phosphate - reduced + L-Tyrosine -> 4-Methyl-5-(2-phosphoethyl)-thiazole + L-Alanine + AMP + CO2 + 4-Cresol + 5'-Deoxyadenosine + 2 H2O + H+ + L-Methionine + Nicotinamide adenine dinucleotide phosphate + Diphosphate | cytosol | - | - | -
TRPS3_1: Tryptophan synthase | C'-(3-Indolyl)-glycerol 3-phosphate -> Glyceraldehyde 3-phosphate + Indole | cytosol | - | CL_bin_1_GM002054 | -
TRPS2_1: Tryptophan synthase | Indole + L-Serine <-> H2O + L-Tryptophan | cytosol | - | CL_bin_1_GM002054 | -
THRD_L_1: L-threonine deaminase | L-Threonine -> 2-Oxobutanoate + H+ + Ammonia | cytosol | - | - | -
NADH | Nicotinamide adenine dinucleotide - reduced <-> Nicotinamide adenine dinucleotide | cytosol | - | - | -
NADPH | Nicotinamide adenine dinucleotide phosphate - reduced <-> Nicotinamide adenine dinucleotide phosphate | cytosol | - | - | -